A KEGG organism pathway
Organism: Leptospirillum ferriphilum YSK (Prokaryotes > Bacteria > Nitrospirota > Leptospirillum)
Genes are placed on KEGG's reference pathway by orthology. The organism may not use every step.

## Reactions
- Nitrogen => Ammonia. 16 ATP + Nitrogen + 8 Reduced ferredoxin + 8 H+ + 16 H2O <=> 16 Orthophosphate + 16 ADP + 8 Oxidized ferredoxin + 2 Ammonia + Hydrogen (R05185, EC 1.18.6.1). Catalysed by nitrogenase molybdenum-iron protein alpha chain: Y981_09055; nitrogenase iron protein NifH: nifH (Y981_09060); nitrogenase molybdenum-iron protein beta chain: Y981_09050.
- Nitrite => Nitric oxide. Nitric oxide + H2O + Ferricytochrome c <=> Nitrite + Ferrocytochrome c + H+ (R00783, EC 1.7.2.1). Catalysed by nitrite reductase (NO-forming): Y981_07335.
- Nitrite => Nitric oxide. Nitric oxide + H2O + Oxidized azurin <=> Nitrite + Reduced azurin + H+ (R00785, EC 1.7.2.1). Catalysed by nitrite reductase (NO-forming): Y981_07335.

Name of this pathway: Nitrogen cycle - Leptospirillum ferriphilum YSK
KEGG pathway lfp01310
Class: Pathway map

This map is essentially the same as map00910 Nitrogen metabolism, but an emphasis here is how chemical compounds are transformed as a biogeochemical cycle and how different microorganisms are involved in specific transformation processes represented by KEGG module M numbers. They include: nitrogen fixation of converting atmospheric nitrogen to ammonia by diazotrophs, such as Rhizobium and Klebsiella, nitrification or oxidation of ammonia to nitrite and nitrate by denitrifying bacteria, such as Nitrosospira, denitrification or reduction of nitrate ultimately to molecular nitrogen by denitrifying bacteria, such as Pseudomonas, dissimilatory nitrate reduction from nitrate to ammonia by many bacteria including Enterobacteria, and annamox or anaerobic ammonium oxidation for conversion of nitrite and ammonium ion directly to molecular nitrogen by certain Planctomycetota. In the nitrogen cycle, eukaryotes are involved only in the energy-consuming assimilatory nitrate reduction. More details of organism groups responsible for each transformation step can be viewed from Taxonomy mapping.

## Modules complete in this genome
- Nitrogen fixation, nitrogen => ammonia (M00175)
